iEde2091 (ssbio/E_dermatitidis_model): Arachidonic acid metabolism
Organism: an organism or community that the file does not name
15 reactions.
The model file names no subsystems; reactions are grouped by the subsystem or pathway that their identifiers have in BiGG, VMH, KEGG or MetaCyc, so a group may be only a fragment of its pathway.

1. Arachidonate:oxygen oxidoreductase (R01590__c)
   2 O2 + Arachidonate -> PGG2  (cytosol)

2. reduced acceptor:prostaglandin G2 oxidoreductase (R00073__c)
   NAD + PGG2 -> H2O + NADH + Prostaglandin H2  (cytosol)

3. (5Z,13E)-(15S)-9alpha,11alpha,15-trihydroxyprosta-5,13- (R02581__c)
   NADP + PGF2a <-> H+ + NADPH + Dinoprostone  (cytosol)

4. (7E,9E,11Z,14Z)-(5S,6S)-5,6-Epoxyicosa-7,9,11,14-tetraenoate (R03057__c)
   H2O + LTA4 <-> Leukotriene B4  (cytosol)

5. Arachidonic acid:oxygen 1-oxidoreductase (R07041__im)
   O2 + H+ + NADPH + Arachidonate <-> H2O + NADP + 20-HETE  (mitochondrial intermembrane space)

6. rxn04848 (R07042__im)
   15(S)-HPETE <-> 15H-11,12-EETA  (mitochondrial intermembrane space)

7. rxn04850 (R07044__im)
   H2O + 15H-11,12-EETA <-> 11,12,15-THETA  (mitochondrial intermembrane space)

8. rxn04849 (R07043__im)
   15(S)-HPETE <-> 11H-14,15-EETA  (mitochondrial intermembrane space)

9. rxn04851 (R07045__im)
   H2O + 11H-14,15-EETA <-> 11,14,15-THETA  (mitochondrial intermembrane space)

10. rxn04852 (R07046__im)
   O2 + H+ + NADPH + Arachidonate <-> H2O + NADP + 19(S)-HETE  (mitochondrial intermembrane space)

11. rxn04854 (R07048__im)
   O2 + H+ + NADPH + Arachidonate <-> H2O + NADP + 14,15-EET  (mitochondrial intermembrane space)

12. rxn04856 (R07050__im)
   O2 + H+ + NADPH + Arachidonate <-> H2O + NADP + 11,12-EET  (mitochondrial intermembrane space)

13. rxn04857 (R07051__im)
   O2 + H+ + NADPH + Arachidonate <-> H2O + NADP + 8,9-EET  (mitochondrial intermembrane space)

14. rxn04858 (R07052__im)
   O2 + H+ + NADPH + Arachidonate <-> H2O + NADP + 5,6-EET  (mitochondrial intermembrane space)

15. rxn04860 (R07054__im)
   O2 + H+ + NADPH + Arachidonate <-> H2O + NADP + 16(R)-HETE  (mitochondrial intermembrane space)